One subsystem of Phenylobacterium-zucineum (paromita98/RECONSTRUCTION-OF-GENOME-SCALE-METABOLIC-MODEL), a genome-scale metabolic model of Phenylobacterium zucineum: 44 reactions and 12 genes.

- ATP + CoA + Butyrate -> H+ + AMP + PPi + Butyryl-CoA in the cytosol. Butanoate:CoA ligase (AMP-forming) (EC 6.2.1.2, 6.2.1.3), encoded by NC_011144_1_2306862_2308418 or NC_011144_1_2389180_2390715. KEGG R01176; MetaNetX MNXR106852.
- ATP + CoA + Palmitate -> H+ + AMP + PPi + Palmitoyl-CoA in the cytosol. Palmitate:CoA ligase (AMP-forming) (EC 6.2.1.2, 6.2.1.3), encoded by NC_011144_1_2306862_2308418 or NC_011144_1_2389180_2390715. KEGG R01280; MetaNetX MNXR99153.
- O2 + Palmitoyl-CoA -> H2O2 + (2E)-Hexadecenoyl-CoA in the cytosol. acyl-CoA oxidase (hexadecanoyl-CoA), peroxisomal (EC 1.3.3.6), encoded by NC_011144_1_287125_285953.
- ATP + CoA + 4-Coumarate -> H+ + AMP + PPi + 4-Coumaroyl-CoA in the cytosol. 4-Coumarate:CoA ligase (AMP-forming) (EC 6.2.1.12), encoded by NC_011144_1_1290457_1292223 or NC_011144_1_2892896_2891127 or NC_011144_1_2937175_2938998 or NC_011144_1_604156_602423. KEGG R01616; MetaNetX MNXR94998.
- ATP + CoA + Caffeate -> H+ + AMP + PPi + Caffeoyl-CoA in the cytosol. Caffeate:CoA ligase (AMP-forming) (EC 6.2.1.12), encoded by NC_011144_1_1290457_1292223 or NC_011144_1_2892896_2891127 or NC_011144_1_2937175_2938998 or NC_011144_1_604156_602423. KEGG R01943; MetaNetX MNXR96446.
- ATP + CoA + Ferulate -> H+ + AMP + PPi + Feruloyl-CoA in the cytosol. Ferulate:CoA ligase (AMP-forming) (EC 6.2.1.12), encoded by NC_011144_1_1290457_1292223 or NC_011144_1_1326487_1327887 or NC_011144_1_1526219_1527736 or NC_011144_1_2136872_2138410 or NC_011144_1_2881995_2880433 or NC_011144_1_2892896_2891127 or NC_011144_1_2937175_2938998 or NC_011144_1_3738622_3737087 or NC_011144_1_604156_602423. KEGG R02194; MetaNetX MNXR99582.
- ATP + CoA + Sinapate -> H+ + AMP + PPi + Sinapoyl-CoA in the cytosol. Sinapate:CoA ligase (AMP-forming) (EC 6.2.1.12), encoded by NC_011144_1_1290457_1292223 or NC_011144_1_2892896_2891127 or NC_011144_1_2937175_2938998 or NC_011144_1_604156_602423. KEGG R02221; MetaNetX MNXR107386.
- ATP + CoA + (E)-Cinnamate -> H+ + AMP + PPi + Cinnamoyl-CoA in the cytosol. trans-Cinnamate:CoA ligase (AMP-forming) (EC 6.2.1.12), encoded by NC_011144_1_1290457_1292223 or NC_011144_1_2892896_2891127 or NC_011144_1_2937175_2938998 or NC_011144_1_604156_602423. KEGG R02255; MetaNetX MNXR107411.
- ATP + CoA + 5-Hydroxyferulate -> AMP + PPi + 5-Hydroxyferuloyl-CoA in the cytosol. 4-coumarate:CoA ligase (AMP-forming) (EC 6.2.1.12), encoded by NC_011144_1_1290457_1292223 or NC_011144_1_2892896_2891127 or NC_011144_1_2937175_2938998 or NC_011144_1_604156_602423. KEGG R06583; MetaNetX MNXR110369.
- ATP + CoA + fa1 -> AMP + PPi + fa1coa in the cytosol. FACOAL140(ISO) (EC 6.2.1.2, 6.2.1.3), encoded by NC_011144_1_2306862_2308418 or NC_011144_1_2389180_2390715.
- ATP + CoA + fa4 -> AMP + PPi + fa4coa in the cytosol. FACOAL150(anteiso) (EC 6.2.1.2, 6.2.1.3), encoded by NC_011144_1_2306862_2308418 or NC_011144_1_2389180_2390715.
- ATP + CoA + fa3 -> AMP + PPi + fa3coa in the cytosol. FACOAL150(ISO) (EC 6.2.1.2, 6.2.1.3), encoded by NC_011144_1_2306862_2308418 or NC_011144_1_2389180_2390715.
- ATP + CoA + fa6 -> AMP + PPi + fa6coa in the cytosol. FACOAL160(ISO) (EC 6.2.1.2, 6.2.1.3), encoded by NC_011144_1_2306862_2308418 or NC_011144_1_2389180_2390715.
- ATP + CoA + fa12 -> AMP + PPi + fa12coa in the cytosol. FACOAL170(anteiso) (EC 6.2.1.2, 6.2.1.3), encoded by NC_011144_1_2306862_2308418 or NC_011144_1_2389180_2390715.
- ATP + CoA + fa11 -> AMP + PPi + fa11coa in the cytosol. FACOAL170(ISO) (EC 6.2.1.2, 6.2.1.3), encoded by NC_011144_1_2306862_2308418 or NC_011144_1_2389180_2390715.
- ATP + CoA + Myristic acid -> H+ + AMP + PPi + Myristoyl-CoA in the cytosol. acyl-coenzyme A ligase (EC 6.2.1.2, 6.2.1.3), encoded by NC_011144_1_2306862_2308418 or NC_011144_1_2389180_2390715.
- O2 + Myristoyl-CoA -> H2O2 + (2E)-Tetradecenoyl-CoA in the cytosol. acyl-CoA oxidase (EC 1.3.3.6), encoded by NC_011144_1_287125_285953.
- ATP [cytosol] + CoA [cytosol] + H+ [extracellular space] + Decanoate [extracellular space] -> 2 H+ [cytosol] + AMP [cytosol] + PPi [cytosol] + Decanoyl-CoA [cytosol]. fatty-acid-CoA ligase (decanoate transport via vectoral Co-A coupling) (EC 6.2.1.2, 6.2.1.3), encoded by NC_011144_1_2306862_2308418 or NC_011144_1_2389180_2390715.
- O2 + Decanoyl-CoA -> H2O2 + (2E)-Decenoyl-CoA in the cytosol. acyl-CoA oxidase (decanoyl-CoA), peroxisomal (EC 1.3.3.6), encoded by NC_011144_1_287125_285953.
- ATP [cytosol] + CoA [cytosol] + H+ [extracellular space] + ddca [extracellular space] -> 2 H+ [cytosol] + AMP [cytosol] + PPi [cytosol] + Lauroyl-CoA [cytosol]. fatty-acid-CoA ligase (dodecanoate transport via vectoral Co-A coupling) (EC 6.2.1.2, 6.2.1.3), encoded by NC_011144_1_2306862_2308418 or NC_011144_1_2389180_2390715.
- O2 + Lauroyl-CoA -> H2O2 + (2E)-Dodecenoyl-CoA in the cytosol. acyl-CoA oxidase (dodecanoyl-CoA), peroxisomal (EC 1.3.3.6), encoded by NC_011144_1_287125_285953.
- ATP [cytosol] + CoA [cytosol] + H+ [extracellular space] + Myristic acid [extracellular space] -> 2 H+ [cytosol] + AMP [cytosol] + PPi [cytosol] + Myristoyl-CoA [cytosol]. fatty-acid-CoA ligase (tetradecanoate transport via vectoral Co-A coupling) (EC 6.2.1.2, 6.2.1.3), encoded by NC_011144_1_2306862_2308418 or NC_011144_1_2389180_2390715.
- ATP [cytosol] + CoA [cytosol] + H+ [extracellular space] + tetradecenoate [extracellular space] -> H+ [cytosol] + AMP [cytosol] + PPi [cytosol] + Tetradecenoyl-CoA [cytosol]. fatty-acid-CoA ligase (tetradecenoate transport via vectoral Co-A coupling) (EC 6.2.1.2, 6.2.1.3), encoded by NC_011144_1_2306862_2308418 or NC_011144_1_2389180_2390715.
- ATP [cytosol] + CoA [cytosol] + H+ [extracellular space] + Palmitate [extracellular space] -> 2 H+ [cytosol] + AMP [cytosol] + PPi [cytosol] + Palmitoyl-CoA [cytosol]. fatty-acid-CoA ligase (hexadecanoate transport via vectoral Co-A coupling) (EC 6.2.1.2, 6.2.1.3), encoded by NC_011144_1_2306862_2308418 or NC_011144_1_2389180_2390715.
- ATP [cytosol] + CoA [cytosol] + H+ [extracellular space] + hexadecenoate [extracellular space] -> H+ [cytosol] + AMP [cytosol] + PPi [cytosol] + Hexadecenoyl-CoA [cytosol]. fatty-acid-CoA ligase (hexadecenoate transport via vectoral Co-A coupling) (EC 6.2.1.2, 6.2.1.3), encoded by NC_011144_1_2306862_2308418 or NC_011144_1_2389180_2390715.
- ATP [cytosol] + CoA [cytosol] + H+ [extracellular space] + ocdca [extracellular space] -> 2 H+ [cytosol] + AMP [cytosol] + PPi [cytosol] + strcoa [cytosol]. fatty-acid-CoA ligase (octadecanoate transport via vectoral Co-A coupling) (EC 6.2.1.2, 6.2.1.3), encoded by NC_011144_1_2306862_2308418 or NC_011144_1_2389180_2390715.
- H+ + O2 + strcoa -> H2O2 + (2E)-Octadecenoyl-CoA in the cytosol. acyl-CoA oxidase (octadecanoyl-CoA), peroxisomal (EC 1.3.3.6), encoded by NC_011144_1_287125_285953.
- ATP [cytosol] + CoA [cytosol] + H+ [extracellular space] + octadecenoate [extracellular space] -> H+ [cytosol] + AMP [cytosol] + PPi [cytosol] + Octadecenoyl-CoA [cytosol]. fatty-acid-CoA ligase (octadecenoate transport via vectoral Co-A coupling) (EC 6.2.1.2, 6.2.1.3), encoded by NC_011144_1_2306862_2308418 or NC_011144_1_2389180_2390715.
- ATP [cytosol] + CoA [cytosol] + H+ [extracellular space] + Hexanoate [extracellular space] -> 2 H+ [cytosol] + AMP [cytosol] + PPi [cytosol] + Hexanoyl-CoA [cytosol]. fatty-acid-CoA ligase (hexanoate transport via vectoral Co-A coupling) (EC 6.2.1.2, 6.2.1.3), encoded by NC_011144_1_2306862_2308418 or NC_011144_1_2389180_2390715.
- ATP [cytosol] + CoA [cytosol] + H+ [extracellular space] + octanoate [extracellular space] -> 2 H+ [cytosol] + AMP [cytosol] + PPi [cytosol] + Octanoyl-CoA [cytosol]. fatty-acid-CoA ligase (octanoate transport via vectoral Co-A coupling) (EC 6.2.1.2, 6.2.1.3), encoded by NC_011144_1_2306862_2308418 or NC_011144_1_2389180_2390715.
- ATP + CoA + octanoate -> H+ + AMP + PPi + Octanoyl-CoA in the cytosol. octanoyl-CoA ligase (EC 6.2.1.2, 6.2.1.3), encoded by NC_011144_1_2306862_2308418 or NC_011144_1_2389180_2390715. MetaNetX MNXR99205.
- ATP + CoA + octadecynoate -> AMP + PPi + Octadecynoyl-CoA in the cytosol. fatty-acid--CoA ligase (octadecynoate) (EC 6.2.1.2, 6.2.1.3), encoded by NC_011144_1_2306862_2308418 or NC_011144_1_2389180_2390715.
- ATP + CoA + ocdca -> H+ + AMP + PPi + strcoa in the cytosol. acyl-coenzyme A ligase (EC 6.2.1.2, 6.2.1.3), encoded by NC_011144_1_2306862_2308418 or NC_011144_1_2389180_2390715. MetaNetX MNXR99164.
- ATP + CoA + ddca -> H+ + AMP + PPi + Lauroyl-CoA in the cytosol. acyl-coenzyme A ligase (EC 6.2.1.2, 6.2.1.3), encoded by NC_011144_1_2306862_2308418 or NC_011144_1_2389180_2390715. MetaNetX MNXR120051.
- ATP + CoA + Decanoate -> H+ + AMP + PPi + Decanoyl-CoA in the cytosol. fatty-acid--CoA ligase (decanoate), peroxisomal (EC 6.2.1.2, 6.2.1.3), encoded by NC_011144_1_2306862_2308418 or NC_011144_1_2389180_2390715. MetaNetX MNXR118203.
- ATP + CoA + Fatty acid (Iso-C16:1) <-> H+ + AMP + PPi + Iso-C16:1 CoA in the cytosol. fatty-acid--CoA ligase (Iso-C16:1) (EC 6.2.1.2, 6.2.1.3), encoded by NC_011144_1_2306862_2308418 or NC_011144_1_2389180_2390715.
- ATP + CoA + Fatty acid (Anteiso-C17:1) <-> H+ + AMP + PPi + Anteiso-C17:1 CoA in the cytosol. fatty-acid--CoA ligase (anteiso-C17:1) (EC 6.2.1.2, 6.2.1.3), encoded by NC_011144_1_2306862_2308418 or NC_011144_1_2389180_2390715.
- ATP + CoA + Fatty acid (Iso-C17:1) <-> H+ + AMP + PPi + Iso-C17:1 CoA in the cytosol. fatty-acid--CoA ligase (Iso-C17:1) (EC 6.2.1.2, 6.2.1.3), encoded by NC_011144_1_2306862_2308418 or NC_011144_1_2389180_2390715.
- ATP + CoA + fa1 -> AMP + PPi + Iso-C14:0 CoA in the cytosol. fatty-acid--CoA ligase (Iso-C14:0) (EC 6.2.1.2, 6.2.1.3), encoded by NC_011144_1_2306862_2308418 or NC_011144_1_2389180_2390715.
- ATP + CoA + fa4 -> AMP + PPi + Anteiso-C15:0 CoA in the cytosol. fatty-acid--CoA ligase (anteiso-C15:0) (EC 6.2.1.2, 6.2.1.3), encoded by NC_011144_1_2306862_2308418 or NC_011144_1_2389180_2390715.
- ATP + CoA + fa3 -> AMP + PPi + Iso-C15:0 CoA in the cytosol. fatty-acid--CoA ligase (Iso-C15:0) (EC 6.2.1.2, 6.2.1.3), encoded by NC_011144_1_2306862_2308418 or NC_011144_1_2389180_2390715.
- ATP + CoA + fa6 -> AMP + PPi + Iso-C16:0 CoA in the cytosol. fatty-acid--CoA ligase (Iso-C16:0) (EC 6.2.1.2, 6.2.1.3), encoded by NC_011144_1_2306862_2308418 or NC_011144_1_2389180_2390715.
- ATP + CoA + fa11 -> AMP + PPi + Iso-C17:0 CoA in the cytosol. fatty-acid--CoA ligase (Iso-C17:0) (EC 6.2.1.2, 6.2.1.3), encoded by NC_011144_1_2306862_2308418 or NC_011144_1_2389180_2390715.
- ATP + CoA + Oleate -> H+ + AMP + PPi + cis-octadec-9-enoyl-coa in the cytosol. acyl coa transferase (c18:1(c9)) (EC 6.2.1.2, 6.2.1.3), encoded by NC_011144_1_2306862_2308418 or NC_011144_1_2389180_2390715. MetaNetX MNXR122919.

Subsystem: 6-gingerol analog biosynthesis (engineered)